Pantothenate and CoA biosynthesis - Rhodococcoides fascians PBTS 2
KEGG pathway rhs00770
Organism: Rhodococcoides fascians PBTS 2 (Prokaryotes > Bacteria > Actinomycetota > Rhodococcoides)
Projected from a reference pathway through KEGG orthologs, so not all of it need apply to this organism.
Class: Metabolism > Metabolism of cofactors and vitamins

Coenzyme A biosynthesis, pantothenate => CoA (module M00120, complete in this genome)
1) Pantothenate => D-4'-Phosphopantothenate. ATP + Pantothenate <=> ADP + D-4'-Phosphopantothenate (R03018, EC 2.7.1.33). Catalysed by type I pantothenate kinase: coaA_1 (A3Q41_00314); type III pantothenate kinase: coaX (A3Q41_00850).
2) D-4'-Phosphopantothenate => (R)-4'-Phosphopantothenoyl-L-cysteine. CTP + D-4'-Phosphopantothenate + L-Cysteine <=> CMP + Diphosphate + (R)-4'-Phosphopantothenoyl-L-cysteine (R04231, EC 6.3.2.5). Catalysed by phosphopantothenoylcysteine decarboxylase / phosphopantothenate---cysteine ligase: coaBC (A3Q41_03899).
3) (R)-4'-Phosphopantothenoyl-L-cysteine => Pantetheine 4'-phosphate. (R)-4'-Phosphopantothenoyl-L-cysteine <=> Pantetheine 4'-phosphate + CO2 (R03269, EC 4.1.1.36). Catalysed by phosphopantothenoylcysteine decarboxylase / phosphopantothenate---cysteine ligase: coaBC.
4) Pantetheine 4'-phosphate <=> Dephospho-CoA. ATP + Pantetheine 4'-phosphate <=> Diphosphate + Dephospho-CoA (R03035, EC 2.7.7.3). Catalysed by pantetheine-phosphate adenylyltransferase: coaD (A3Q41_03569).
5) Dephospho-CoA => CoA. ATP + Dephospho-CoA <=> ADP + CoA (R00130, EC 2.7.1.24). Catalysed by dephospho-CoA kinase: coaE (A3Q41_04191).

Pantothenate biosynthesis, valine/L-aspartate => pantothenate (module M00119, partly present)
1) L-Valine <=> 3-Methyl-2-oxobutanoic acid. L-Valine + 2-Oxoglutarate <=> 3-Methyl-2-oxobutanoic acid + L-Glutamate (R01214, EC 2.6.1.42). Catalysed by branched-chain amino acid aminotransferase: ilvE_1 (A3Q41_01423), ilvE_2 (A3Q41_04356).
2) 3-Methyl-2-oxobutanoic acid => 2-Dehydropantoate. 5,10-Methylenetetrahydrofolate + 3-Methyl-2-oxobutanoic acid + H2O <=> Tetrahydrofolate + 2-Dehydropantoate (R01226, EC 2.1.2.11). Catalysed by 3-methyl-2-oxobutanoate hydroxymethyltransferase: panB (A3Q41_04375).
3) 2-Dehydropantoate <=> (R)-Pantoate. Reaction R02472. No gene is listed for this step.
4) New starting compound: L-Aspartate => beta-Alanine. L-Aspartate <=> beta-Alanine + CO2 (R00489, EC 4.1.1.11). Catalysed by aspartate 1-decarboxylase: panD_1 (A3Q41_00851), panD_2 (A3Q41_02531).
5) (R)-Pantoate + beta-Alanine => Pantothenate. ATP + (R)-Pantoate + beta-Alanine <=> AMP + Diphosphate + Pantothenate (R02473, EC 6.3.2.1). Catalysed by pantoate--beta-alanine ligase: panC (A3Q41_00852).

Further reactions
- 3-Aminopropanal => beta-Alanine. 3-Aminopropanal + NAD+ + H2O <=> beta-Alanine + NADH + H+ (R00904, EC 1.2.1.3). Catalysed by aldehyde dehydrogenase (NAD+): styD_2 (A3Q41_02910).
- Pantetheine 4'-phosphate <=> Dephospho-CoA. Dephospho-CoA + H2O <=> Pantetheine 4'-phosphate + AMP (R03036, EC 3.6.1.9). Catalysed by nucleoside triphosphate diphosphatase: mazG (A3Q41_02847).
- CoA + Apo-[acyl-carrier protein] => Acyl-carrier protein + Adenosine 3',5'-bisphosphate. CoA + Apo-[acyl-carrier protein] <=> Adenosine 3',5'-bisphosphate + Acyl-carrier protein (R01625, EC 2.7.8.7). Catalysed by holo-[acyl-carrier protein] synthase: acpS (A3Q41_04634); enterobactin synthetase component D / holo-[acyl-carrier protein] synthase: npt (A3Q41_03665).
- Acyl-carrier protein => Pantetheine 4'-phosphate + Apo-[acyl-carrier protein]. Acyl-carrier protein + H2O <=> Pantetheine 4'-phosphate + Apo-[acyl-carrier protein] (R01623, EC 3.1.4.14). Catalysed by [acyl-carrier-protein] phosphodiesterase: A3Q41_03664.
- Pyruvate => (S)-2-Acetolactate. (S)-2-Acetolactate + CO2 <=> 2 Pyruvate (R00226, EC 2.2.1.6). Catalysed by acetolactate synthase I/II/III large subunit: ilvB1 (A3Q41_03535); acetolactate synthase I/III small subunit: ilvH (A3Q41_03536).
- (S)-2-Acetolactate => (R)-2,3-Dihydroxy-3-methylbutanoate. (R)-2,3-Dihydroxy-3-methylbutanoate + NADP+ <=> (S)-2-Acetolactate + NADPH + H+ (R04439, EC 1.1.1.86). Catalysed by ketol-acid reductoisomerase: ilvC (A3Q41_03537).
- (R)-2,3-Dihydroxy-3-methylbutanoate => 3-Methyl-2-oxobutanoic acid. (R)-2,3-Dihydroxy-3-methylbutanoate <=> 3-Methyl-2-oxobutanoic acid + H2O (R04441, EC 4.2.1.9). Catalysed by dihydroxy-acid dehydratase: ilvD_1 (A3Q41_01827), ilvD_2 (A3Q41_03533).
- 5,6-Dihydrouracil => 3-Ureidopropionate. 5,6-Dihydrouracil + H2O <=> 3-Ureidopropionate (R02269, EC 3.5.2.2). Catalysed by dihydropyrimidinase: A3Q41_00104.
- 3-Ureidopropionate => beta-Alanine. 3-Ureidopropionate + H2O <=> beta-Alanine + CO2 + Ammonia (R00905, EC 3.5.1.6). Catalysed by beta-ureidopropionase: A3Q41_00105; beta-ureidopropionase / N-carbamoyl-L-amino-acid hydrolase: A3Q41_04740.
- Pantetheine => Pantetheine 4'-phosphate. ATP + Pantetheine <=> ADP + Pantetheine 4'-phosphate (R02971, EC 2.7.1.33). Catalysed by type I pantothenate kinase: coaA_1; type III pantothenate kinase: coaX.
- N-((R)-Pantothenoyl)-L-cysteine => (R)-4'-Phosphopantothenoyl-L-cysteine. ATP + N-((R)-Pantothenoyl)-L-cysteine <=> ADP + (R)-4'-Phosphopantothenoyl-L-cysteine (R04391, EC 2.7.1.33). Catalysed by type I pantothenate kinase: coaA_1; type III pantothenate kinase: coaX.

Other genes on the map
- /: holo-[acyl-carrier protein] synthase [EC:6.3.2.14 2.7.8.7]

Modules complete in this genome
- Valine/isoleucine biosynthesis, pyruvate => valine / 2-oxobutanoate => isoleucine (M00019)
- Coenzyme A biosynthesis, pantothenate => CoA (M00120)
